modelPtHT (jdtibochab/sensitivityAnalysis): Betaine lipid biosynthesis
Organism: Phaeodactylum tricornutum CCAP 1055/1
3 reactions and 1 gene.

1. Betaine lipid synthase (20:5(5Z,8Z,11Z,14Z,17Z)/16:1(9Z)) (ACPT_EPA_HDE_c)
   4 S-Adenosyl-L-methionine + 1,2-Diacyl-sn-glycerol(20:5(5Z,8Z,11Z,14Z,17Z)/16:1(9Z)) => 4 H+ + 5-Methylthioadenosine + 3 S-Adenosyl-L-homocysteine + Diacylglyceryl-N,N,N-trimethyl-beta-alanine (20:5(5Z,8Z,11Z,14Z,17Z)/16:1(9Z))  (cytosol)
   Genes: PHATRDRAFT_42872

2. Betaine lipid synthase (20:5(5Z,8Z,11Z,14Z,17Z)/18:2(9Z,12Z)) (ACPT_EPA_LNA_c)
   4 S-Adenosyl-L-methionine + 1,2-Diacyl-sn-glycerol(20:5(5Z,8Z,11Z,14Z,17Z)/18:2(9Z,12Z)) => 4 H+ + 5-Methylthioadenosine + 3 S-Adenosyl-L-homocysteine + Diacylglyceryl-N,N,N-trimethyl-beta-alanine (20:5(5Z,8Z,11Z,14Z,17Z)/18:2(9Z,12Z))  (cytosol)
   Genes: PHATRDRAFT_42872

3. Betaine lipid synthase (20:5(5Z,8Z,11Z,14Z,17Z)/20:5(5Z,8Z,11Z,14Z,17Z)) (ACPT_EPA_EPA_c)
   4 S-Adenosyl-L-methionine + 1,2-Diacyl-sn-glycerol(20:5(5Z,8Z,11Z,14Z,17Z)/20:5(5Z,8Z,11Z,14Z,17Z)) => 4 H+ + 5-Methylthioadenosine + 3 S-Adenosyl-L-homocysteine + Diacylglyceryl-N,N,N-trimethyl-beta-alanine (20:5(5Z,8Z,11Z,14Z,17Z)/20:5(5Z,8Z,11Z,14Z,17Z))  (cytosol)
   Genes: PHATRDRAFT_42872